585531.7 (emmamglass/ProbioticsAndWomensHealth): Pyruvate metabolism
Organism: Aeromicrobium marinum DSM 15272
8 reactions and 18 genes.
The model file names no subsystems; reactions are grouped by the subsystem or pathway that their identifiers have in BiGG, VMH, KEGG or MetaCyc, so a group may be only a fragment of its pathway.
The model names genes by KEGG entries, such as dgi:Desgi_2696. These are probably homologs, not this organism's own genes.

- (R)-S-Lactoylglutathione + H2O <-> D-Lactate + GSH + H+ in the cytosol. Glyoxalase Ii (EC 3.1.2.6), encoded by dgi:Desgi_2696 or gma:AciX8_2391 or bct:GEM_2167 or spos:DV702_05465 or aez:C3E78_10320.
- (R)-S-Lactoylglutathione <-> 2-Oxopropanal + GSH in the cytosol. (R)-S-Lactoylglutathione methylglyoxal-lyase (isomerizing) (EC 4.4.1.5), encoded by aac:Aaci_1428 or kfl:Kfla_2674 or rtn:A6122_0786 or fre:Franean1_3862.
- L-Malate + NAD <-> Pyruvate + NADH + CO2 in the cytosol. 'malic' enzyme (EC 1.1.1.38, 1.1.1.39), encoded by cyi:CBM981_0512 or pfla:Pflav_080800 or beo:BEH_22630 or aef:GEV26_12660.
- NTP + Pyruvate <-> NDP + Phosphoenolpyruvate + H+ in the cytosol. NTP:pyruvate O2-phosphotransferase (EC 2.7.1.40), encoded by aer:AERYTH_10320 or mlp:MLM_2537.
- H2O + CO2 + Phosphoenolpyruvate <-> Phosphate + Oxaloacetate + H+ in the cytosol. Phosphoenolpyruvate Carboxylase (EC 4.1.1.31), encoded by arr:ARUE_c07170.
- FAD + L-Malate <-> Oxaloacetate + FADH2 in the cytosol. (S)-Malate:(acceptor) oxidoreductase (EC 1.1.5.4), encoded by aer:AERYTH_04950.
- ATP + Acetate -> Acetyl adenylate + PPi in the cytosol. ATP:acetate adenylyltransferase (EC 6.2.1.1), encoded by aer:AERYTH_14140.
- CoA + Acetyl adenylate <-> AMP + Acetyl-CoA + H+ in the cytosol. Acetyl Adenylate:Coa Acetyltransferase (EC 6.2.1.1), encoded by aer:AERYTH_14140.